PHAs Metabolism in an organism or community that the file does not name
Subsystem of SRR9221952.asm1 (Gibbons-Lab/2021_microbiome_course_data), a genome-scale metabolic model of an organism or community that the file does not name. It holds 21 reactions and 1 gene.
The model file names no subsystems; reactions are grouped by the subsystem or pathway that their identifiers have in BiGG, VMH, KEGG or MetaCyc, so a group may be only a fragment of its pathway.

1. 3 Hydroxyacyl ACPCoA Transacylase (3HAACOAT80)
   (R)-3-Hydroxyoctanoyl-[acyl-carrier protein] + CoA ⇌ Acyl carrier protein + (R)-Hydroxyoctanoyl-CoA  (cytosol)

2. 3R  3 Hydroxyacyl CoANADP oxidoreductase (RHACOAR80), EC 1.1.1.36
   3-Oxooctanoyl-CoA + H+ + NADPH ⇌ (R)-Hydroxyoctanoyl-CoA + NADP+  (cytosol)
   Genes: k141_1273_22

3. 3R  3 Hydroxyacyl CoANADP oxidoreductase (RHACOAR100), EC 1.1.1.36
   3-Oxodecanoyl-CoA + H+ + NADPH ⇌ (R)-Hydroxydecanoyl-CoA + NADP+  (cytosol)
   Genes: k141_1273_22

4. R  Hydroxyacyl CoANADP oxidoreductase (RHACOAR120)
   3-Oxododecanoyl-CoA + H+ + NADPH ⇌ (R)-3-Hydroxydodecanoyl-CoA + NADP+  (cytosol)
   Genes: k141_1273_22

5. R  Hydroxyacyl CoANADP oxidoreductase (RHACOAR121d5)
   3 oxo 5Z dodedecenyl CoA + H+ + NADPH ⇌ (R)-Hydroxydodecanoyl-5-en-CoA + NADP+  (cytosol)
   Genes: k141_1273_22

6. R  Hydroxyacyl CoANADP oxidoreductase (RHACOAR121d6)
   3 oxo 6Z dodedecenyl CoA + H+ + NADPH ⇌ 3 hydroxy 6Z dodedecenyl CoA + NADP+  (cytosol)
   Genes: k141_1273_22

7. 3R  3 Hydroxyacyl CoANADP oxidoreductase (RHACOAR140), EC 1.1.1.36
   3-Oxotetradecanoyl-CoA + H+ + NADPH ⇌ (R)-3-hydroxytetradecanoyl-coa + NADP+  (cytosol)
   Genes: k141_1273_22

8. R  Hydroxyacyl CoANADP oxidoreductase (RHACOAR141d5)
   3 oxo 5Z tetradecenyl CoA + H+ + NADPH ⇌ 3 hydroxy 5Z tetradecenyl CoA + NADP+  (cytosol)
   Genes: k141_1273_22

9. R  Hydroxyacyl CoANADP oxidoreductase (RHACOAR141d7)
   3 oxo 7Z tetradecenyl CoA + H+ + NADPH ⇌ (R)-3-hydroxy-cis-myristol-7-eoyl-CoA + NADP+  (cytosol)
   Genes: k141_1273_22

10. R  Hydroxyacyl CoANADP oxidoreductase (RHACOAR142)
   3 oxo 5Z 8Z tetradec dienyl CoA + H+ + NADPH ⇌ 3 hydroxy 5Z 8Z tetradecedienyl CoA + NADP+  (cytosol)
   Genes: k141_1273_22

11. 3R  3 Hydroxyacyl CoANADP oxidoreductase (RHACOAR60), EC 1.1.1.36
   3-Oxohexanoyl-CoA + H+ + NADPH ⇌ (R)-Hydroxyhexanoyl-CoA + NADP+  (cytosol)
   Genes: k141_1273_22

12. 3R  3 Hydroxyacyl CoANADP oxidoreductase (RHACOAR70)
   3 oxoheptanoyl CoA + H+ + NADPH ⇌ 3 Hydroxyheptanoyl CoA + NADP+  (cytosol)
   Genes: k141_1273_22

13. 3R  3 Hydroxyacyl CoANADP oxidoreductase (RHACOAR90)
   3 Oxononanoyl CoA + H+ + NADPH ⇌ 3 Hydroxynonanoyl CoA + NADP+  (cytosol)
   Genes: k141_1273_22

14. R  Hydroxyacyl CoANADP oxidoreductase (RHACOARP100)
   3 Oxophenyldecanoyl CoA + H+ + NADPH ⇌ 3 Hydroxyphenyldecanoyl CoA + NADP+  (cytosol)
   Genes: k141_1273_22

15. R  Hydroxyacyl CoANADP oxidoreductase (RHACOARP40)
   3 Oxophenylbutanoyl CoA + H+ + NADPH ⇌ 3 Hydroxyphenylbutanoyl CoA + NADP+  (cytosol)
   Genes: k141_1273_22

16. R  Hydroxyacyl CoANADP oxidoreductase (RHACOARP50)
   3 Oxophenylpentanoyl CoA + H+ + NADPH ⇌ 3 Hydroxyphenylpentanoyl CoA + NADP+  (cytosol)
   Genes: k141_1273_22

17. R  Hydroxyacyl CoANADP oxidoreductase (RHACOARP60)
   3 Oxophenylhexanoyl CoA + H+ + NADPH ⇌ 3 Hydroxyphenylhexanoyl CoA + NADP+  (cytosol)
   Genes: k141_1273_22

18. R  Hydroxyacyl CoANADP oxidoreductase (RHACOARP70)
   3 Oxophenylheptanoyl CoA + H+ + NADPH ⇌ 3 Hydroxyphenylheptanoyl CoA + NADP+  (cytosol)
   Genes: k141_1273_22

19. R  Hydroxyacyl CoANADP oxidoreductase (RHACOARP80)
   3 Oxophenyloctanoyl CoA + H+ + NADPH ⇌ 3 Hydroxyphenyloctanoyl CoA + NADP+  (cytosol)
   Genes: k141_1273_22

20. R  Hydroxyacyl CoANADP oxidoreductase (RHACOARP90)
   3 Oxophenylnonanoyl CoA + H+ + NADPH ⇌ 3 Hydroxyphenylnonanoyl CoA + NADP+  (cytosol)
   Genes: k141_1273_22

21. R  Hydroxyacyl CoANADP oxidoreductase (RHACOART60)
   3 Oxo 6 acetylthiohexanoyl CoA + H+ + NADPH ⇌ 3 Hydroxy 6 acetylthiohexanoyl CoA + NADP+  (cytosol)
   Genes: k141_1273_22